Glutathione metabolism in Fructilactobacillus fructivorans
Subsystem of Lactobacillus fructivorans KCTC 3543 = DSM 20203 (Tjmoutinho/Lactobacillus), a genome-scale metabolic model of Fructilactobacillus fructivorans. It holds 3 reactions and 2 genes.
The model file names no subsystems; reactions are grouped by the subsystem or pathway that their identifiers have in BiGG, VMH, KEGG or MetaCyc, so a group may be only a fragment of its pathway.

1. L-cysteinylglycine dipeptidase (rxn00650_c), EC 3.4.11.1, 3.4.11.2, 3.4.11.23
   H2O + Cys-Gly ⇌ Glycine + L-Cysteine  (cytosol)
   Genes: 941770_._4_._peg_._1257

2. glutathione gamma-glutamylaminopeptidase (rxn00350_c), EC 2.3.2.2, 3.4.19.13
   L-Glutamate + Cys-Gly → H2O + GSH  (cytosol)

3. Thiosulfate:thiol sulfurtransferase (rxn06060_c), EC 2.8.1.3
   2 GSH + H2S2O3 ⇌ H+ + Sulfite + Oxidized glutathione + H2S  (cytosol)
   Genes: 941770_._4_._peg_._368